partial TCA cycle (obligate autotrophs) in an organism or community that the file does not name
Subsystem of output (mishakula-group/BioEMMA_article), a genome-scale metabolic model of an organism or community that the file does not name. It holds 27 reactions and 19 genes.

1. phosphate:oxaloacetate carboxy-lyase (adding phosphate;phosphoenolpyruvate-forming) (rxn00251_c0), EC 4.1.1.31
   H2O + CO2 + Phosphoenolpyruvate → Phosphate + H+ + Oxaloacetate  (cytosol)
   Genes: GJPNBCKF_03256
   KEGG R00345; MetaNetX MNXR103096

2. acetyl-CoA:oxaloacetate C-acetyltransferase (thioester-hydrolysing) (rxn00256_c0), EC 2.3.3.3, 2.3.3.16, 2.3.3.1, 4.1.3.7
   H2O + Acetyl-CoA + Oxaloacetate → H+ + CoA + Citrate  (cytosol)
   Genes: GJPNBCKF_03352 or GJPNBCKF_03652
   KEGG R00351; MetaNetX MNXR96920

3. citrate hydroxymutase (rxn00973_c0), EC 4.2.1.3, 4.2.1.4
   Citrate ⇌ Isocitrate  (cytosol)
   Genes: GJPNBCKF_00632 and (GJPNBCKF_01613 or GJPNBCKF_02909)
   KEGG R01324; MetaNetX MNXR95384

4. Isocitrate:NADP+ oxidoreductase (decarboxylating) (rxn00198_c0), EC 1.1.1.42
   NADP + Isocitrate → CO2 + 2-Oxoglutarate + NADPH  (cytosol)
   Genes: GJPNBCKF_01412
   KEGG R00267; MetaNetX MNXR100781

5. Isocitrate:NADP+ oxidoreductase (decarboxylating) (rxn01387_c0), EC 1.1.1.42
   NADP + Isocitrate ⇌ H+ + NADPH + Oxalosuccinate  (cytosol)
   Genes: GJPNBCKF_01412
   KEGG R01899; MetaNetX MNXR105340

6. oxalosuccinate carboxy-lyase (2-oxoglutarate-forming) (rxn00199_c0), EC 1.1.1.42
   H+ + Oxalosuccinate → CO2 + 2-Oxoglutarate  (cytosol)
   Genes: GJPNBCKF_01412
   KEGG R00268; MetaNetX MNXR105305

7. Isocitrate:NADP+ oxidoreductase (rxn15278_c0), EC 1.1.1.42
   NADP + D-threo-Isocitric acid ⇌ H+ + NADPH + Oxalosuccinate  (cytosol)
   Genes: GJPNBCKF_01412

8. Isocitrate:NADP+ oxidoreductase (rxn15279_c0), EC 1.1.1.42
   NADP + D-erythro-Isocitric acid ⇌ H+ + NADPH + Oxalosuccinate  (cytosol)
   Genes: GJPNBCKF_01412

9. isocitrate hydro-lyase (cis-aconitate-forming) (rxn01388_c0), EC 4.2.1.3, 4.2.1.4
   Isocitrate ⇌ H2O + cis-Aconitate  (cytosol)
   Genes: GJPNBCKF_00632 and (GJPNBCKF_01613 or GJPNBCKF_02909)
   KEGG R01900; MetaNetX MNXR95387

10. citrate hydro-lyase (cis-aconitate-forming) (rxn00974_c0), EC 4.2.1.3, 4.2.1.4
   Citrate ⇌ H2O + cis-Aconitate  (cytosol)
   Genes: GJPNBCKF_00632 and (GJPNBCKF_01613 or GJPNBCKF_02909)
   KEGG R01325; MetaNetX MNXR95386

11. isocitrate hydro-lyase (cis-aconitate-forming) (rxn15280_c0), EC 4.2.1.3, 4.2.1.4
   D-threo-Isocitric acid ⇌ H2O + cis-Aconitate  (cytosol)
   Genes: GJPNBCKF_00632 and (GJPNBCKF_01613 or GJPNBCKF_02909)

12. isocitrate hydro-lyase (cis-aconitate-forming) (rxn15281_c0), EC 4.2.1.3, 4.2.1.4
   D-erythro-Isocitric acid ⇌ H2O + cis-Aconitate  (cytosol)
   Genes: GJPNBCKF_00632 and (GJPNBCKF_01613 or GJPNBCKF_02909)

13. citrate hydroxymutase (rxn15171_c0), EC 4.2.1.3, 4.2.1.4
   Citrate ⇌ D-threo-Isocitric acid  (cytosol)
   Genes: GJPNBCKF_00632 and (GJPNBCKF_01613 or GJPNBCKF_02909)

14. Isocitrate:NADP+ oxidoreductase (decarboxylating) (rxn15022_c0), EC 1.1.1.42
   NADP + D-threo-Isocitric acid → CO2 + 2-Oxoglutarate + NADPH  (cytosol)
   Genes: GJPNBCKF_01412

15. citrate hydroxymutase (rxn15172_c0), EC 4.2.1.3, 4.2.1.4
   Citrate ⇌ D-erythro-Isocitric acid  (cytosol)
   Genes: GJPNBCKF_00632 and (GJPNBCKF_01613 or GJPNBCKF_02909)

16. Isocitrate:NADP+ oxidoreductase (decarboxylating) (rxn15023_c0), EC 1.1.1.42
   NADP + D-erythro-Isocitric acid → CO2 + 2-Oxoglutarate + NADPH  (cytosol)
   Genes: GJPNBCKF_01412

17. (S)-Malate:oxygen oxidoreductase (rxn00264_c0), EC 1.1.5.4, 1.1.3.3
   O2 + L-Malate → H2O2 + Oxaloacetate  (cytosol)
   Genes: GJPNBCKF_00933
   KEGG R00360; MetaNetX MNXR101715

18. (S)-malate hydro-lyase (fumarate-forming) (rxn00799_c0), EC 4.2.1.2
   L-Malate ⇌ H2O + Fumarate  (cytosol)
   Genes: GJPNBCKF_00381 or GJPNBCKF_00382 or GJPNBCKF_01814 or GJPNBCKF_01832 or GJPNBCKF_02395
   KEGG R01082; MetaNetX MNXR99705

19. fumarate reductase (rxn08527_c0), EC 1.3.5.1
   Fumarate + Menaquinol 8 → Succinate + Menaquinone 8  (cytosol)
   Genes: GJPNBCKF_01846 and GJPNBCKF_01847 and (GJPNBCKF_01849 or GJPNBCKF_03647 or GJPNBCKF_03648)

20. fumarate reductase complex (i.e. FRD, involved in anaerobic respiration, repressed in aerobic respiration) (rxn09272_c0), EC 1.3.5.1
   Succinate + Ubiquinone-8 → Fumarate + Ubiquinol-8  (cytosol)
   Genes: (GJPNBCKF_01293 or GJPNBCKF_01849 or GJPNBCKF_03647 or GJPNBCKF_03648) and GJPNBCKF_01846 and GJPNBCKF_01847

21. fumarate reductase (rxn08528_c0), EC 1.3.5.1
   Fumarate + 2-Demethylmenaquinol 8 → Succinate + 2-Demethylmenaquinone 8  (cytosol)
   Genes: GJPNBCKF_01846 and GJPNBCKF_01847 and (GJPNBCKF_01849 or GJPNBCKF_03647 or GJPNBCKF_03648)

22. Succinic dehydrogenase (rxn09417_c0), EC 1.3.5.1
   Succinate + Ubiquinone-6 → Fumarate + Ubiquinol-6  (cytosol)
   Genes: (GJPNBCKF_01293 or GJPNBCKF_01849 or GJPNBCKF_03647 or GJPNBCKF_03648) and GJPNBCKF_01846 and GJPNBCKF_01847

23. succinate dehydrogenase (menaquinol 7:0 proton) (rxn13706_c0), EC 1.3.5.1
   Fumarate [cytosol] + mql7 [extracellular space] ⇌ Succinate [cytosol] + Menaquinone 7 [extracellular space]
   Genes: GJPNBCKF_01846 and GJPNBCKF_01847 and (GJPNBCKF_01849 or GJPNBCKF_03647 or GJPNBCKF_03648)

24. succinate dehydrogenase (methylmenaquinol 7: 0proton) (rxn13707_c0), EC 1.3.5.1
   Fumarate [cytosol] + methymenaquinol 7 [extracellular space] → Succinate [cytosol] + methylmenaquinone 7 [extracellular space]
   Genes: GJPNBCKF_01846 and GJPNBCKF_01847 and (GJPNBCKF_01849 or GJPNBCKF_03647 or GJPNBCKF_03648)

25. Malate dehydrogenase (menaquinone 8 as acceptor) (rxn08901_c0), EC 1.1.5.4, 1.1.3.3
   L-Malate + Menaquinone 8 → Oxaloacetate + Menaquinol 8  (cytosol)
   Genes: GJPNBCKF_00933

26. FAD-dependent malate dehydrogenase (rxn08900_c0), EC 1.1.5.4, 1.1.3.3
   L-Malate + Ubiquinone-8 → Oxaloacetate + Ubiquinol-8  (cytosol)
   Genes: GJPNBCKF_00933

27. MDH4 (rxn10985_c0), EC 1.1.5.4, 1.1.3.3
   L-Malate + Menaquinone6 → Oxaloacetate + Menaquinol6  (cytosol)
   Genes: GJPNBCKF_00933